Cardiolipin Biosynthesis CL(22:5(4Z,7Z,10Z,13Z,16Z)/18:0/16:0/20:3(11Z,14Z,17Z)) (SMP0695336)

Organism: Rattus norvegicus
Category: Metabolite Pathway / Metabolic
Propagated by homology from SMP0238893

Summary:
Cardiolipin (CL) is an important component of the inner mitochondrial membrane where it constitutes about 20% of the total lipid composition. It is essential for the optimal function of numerous enzymes that are involved in mitochondrial energy metabolism (Wikipedia). Cardiolipin biosynthesis occurs mainly in the mitochondria, but there also exists an alternative synthesis route for CDP-diacylglycerol that takes place in the endoplasmic reticulum. This second route may supplement this pathway. All membrane-localized enzymes are coloured dark green in the image. First, dihydroxyacetone phosphate (or glycerone phosphate) from glycolysis is used by the cytosolic enzyme glycerol-3-phosphate dehydrogenase [NAD(+)] to synthesize sn-glycerol 3-phosphate. Second, the mitochondrial outer membrane enzyme glycerol-3-phosphate acyltransferase esterifies an acyl-group to the sn-1 position of sn-glycerol 3-phosphate to form 1-acyl-sn-glycerol 3-phosphate (lysophosphatidic acid or LPA). Third, the enzyme 1-acyl-sn-glycerol-3-phosphate acyltransferase converts LPA into phosphatidic acid (PA or 1,2-diacyl-sn-glycerol 3-phosphate) by esterifying an acyl-group to the sn-2 position of the glycerol backbone. PA is then transferred to the inner mitochondrial membrane to continue cardiolipin synthesis. Fourth, magnesium-dependent phosphatidate cytidylyltransferase catalyzes the conversion of PA into CDP-diacylglycerol. Fifth, CDP-diacylglycerol--glycerol-3-phosphate 3-phosphatidyltransferase synthesizes phosphatidylglycerophosphate (PGP). Sixth, phosphatidylglycerophosphatase and protein-tyrosine phosphatase dephosphorylates PGP to form phosphatidylglycerol (PG). Last, cardiolipin synthase catalyzes the synthesis of cardiolipin by transferring a phosphatidyl group from a second CDP-diacylglycerol to PG. It requires a divalent metal cation cofactor.

References:
PMID 15057822, PMID 22673903, PMID 15489334, PMID 15632090